Ralstonia_solanacearum_GMI1000_SEED_model (cdanielmachado/carveme_paper): Pentose phosphate pathway
Organism: Ralstonia pseudosolanacearum GMI1000
16 reactions and 35 genes.
The model file names no subsystems; reactions are grouped by the subsystem or pathway that their identifiers have in BiGG, VMH, KEGG or MetaCyc, so a group may be only a fragment of its pathway.

reaction | equation | compartment | EC | gene rule | PMID
ATP:D-ribose 5-phosphotransferase | ATP + D-Ribose ⇌ ADP + H+ + ribose-5-phosphate | cytosol_0 | 2.7.1.15 | WP_011000965.1 or RS_RS05015 | -
D ribose 5 phosphate aldose ketose isomerase | ribose-5-phosphate ⇌ D-Ribulose5-phosphate | cytosol_0 | 5.3.1.6 | RS_RS06175 or WP_011001181.1 | -
D-Ribulose-5-phosphate 3-epimerase | D-Ribulose5-phosphate ⇌ D-Xylulose5-phosphate | cytosol_0 | 5.1.3.1 | (RS_RS14420 or WP_011002785.1) or (RS_RS03445 or WP_011000640.1) | -
Sedoheptulose 7 phosphate D glyceraldehyde 3 phosphate glycolaldehyde transferase | Glyceraldehyde3-phosphate + Sedoheptulose7-phosphate ⇌ ribose-5-phosphate + D-Xylulose5-phosphate | cytosol_0 | 2.2.1.1 | WP_011002657.1 or RS_RS13760 | -
ATP D ribose 5 phosphate diphosphotransferase | ATP + ribose-5-phosphate ⇌ AMP + H+ + PRPP | cytosol_0 | 2.7.6.1 | WP_011000357.1 or RS_RS01950 or RS_RS01000 | -
Deoxyribokinase | ADP + H+ + deoxyribose-5-phosphate ⇌ ATP + Thyminose | cytosol_0 | 2.7.1.15 | WP_011000965.1 or RS_RS05015 | -
beta-D-Glucose-6-phosphate:NADP+ 1-oxoreductase | NADP + beta-D-Glucose 6-phosphate ⇌ NADPH + H+ + 6-phospho-D-glucono-1-5-lactone | cytosol_0 | 1.1.1.49 | RS_RS24615 or zwf | -
6-Phospho-D-glucono-1,5-lactone lactonohydrolase | H2O + 6-phospho-D-glucono-1-5-lactone → H+ + 6-Phospho-D-gluconate | cytosol_0 | 3.1.1.31 | RS_RS24610 or (WP_011000016.1 or WP_011004804.1) | -
6 Phospho D gluconate hydro lyase2 dehydro 3 deoxy 6 phospho D gluconate forming | 6-Phospho-D-gluconate → H2O + 2-Keto-3-deoxy-6-phosphogluconate | cytosol_0 | 4.2.1.12 | WP_011004806.1 or RS_RS24620 | -
2 dehydro 3 deoxy D gluconate 6 phosphate D glyceraldehyde 3 phosphate lyase | 2-Keto-3-deoxy-6-phosphogluconate ⇌ Pyruvate + Glyceraldehyde3-phosphate | cytosol_0 | 4.1.2.-, 4.1.2.14 | RS_RS22875 and RS_RS22875 | -
sedoheptulose 7 phosphate D glyceraldehyde 3 phosphate glyceronetransferase | Glyceraldehyde3-phosphate + Sedoheptulose7-phosphate ⇌ D-fructose-6-phosphate + D-Erythrose4-phosphate | cytosol_0 | 2.2.1.2 | (RS_RS06170 or WP_011001180.1) or WP_011002008.1 | -
ATP:2-dehydro-3-deoxy-D-gluconate 6-phosphotransferase | ATP + 2-keto-3-deoxygluconate ⇌ ADP + H+ + 2-Keto-3-deoxy-6-phosphogluconate | cytosol_0 | 2.7.1.178, 2.7.1.45 | RS_RS22845 | -
ATP:D-Gluconate 6-phosphotransferase | ATP + GLCN ⇌ ADP + H+ + 6-Phospho-D-gluconate | cytosol_0 | 2.7.1.12 | (RS_RS02185 or WP_011004239.1 or RS_RS21650) or (RS_RS21650 or WP_011004239.1 or RS_RS02185) | -
D-Glucono-1,5-lactone lactonohydrolase | H2O + Gluconolactone → H+ + GLCN | cytosol_0 | 3.1.1.17 | WP_011004130.1 or WP_011004122.1 or RS_RS21100 or RS_RS21060 | -
D gluconate hydro lyase 2 dehydro 3 deoxy D gluconate forming | GLCN → H2O + 2-keto-3-deoxygluconate | cytosol_0 | 4.2.1.140, 4.2.1.39 | WP_011004861.1 or WP_011004128.1 | -
D gluconate NADP plus 2 oxidoreductase | NADP + GLCN ⇌ NADPH + H+ + 2-Dehydro-D-gluconate | cytosol_0 | 1.1.1.215 | WP_011001701.1 | -